# Metabolic pathways - Bacillus subtilis PY79 (part 2 of 8)
KEGG pathway bsp01100
Organism: Bacillus subtilis PY79 (Prokaryotes > Bacteria > Bacilli > Bacillus)
Genes are placed on KEGG's reference pathway by orthology. The organism may not use every step.
Only part of this genome's gene assignments is listed here.

## Lysine biosynthesis, acetyl-DAP pathway, aspartate => lysine (module M00525, complete in this genome)
(8) LL-2,6-Diaminoheptanedioate <=> meso-2,6-Diaminoheptanedioate (R02735, EC 5.1.1.7). Catalysed by diaminopimelate epimerase: U712_16035.
(9) meso-2,6-Diaminoheptanedioate <=> L-Lysine. meso-2,6-Diaminoheptanedioate <=> L-Lysine + CO2 (R00451, EC 4.1.1.20). Catalysed by diaminopimelate decarboxylase: U712_11365.

## Methionine biosynthesis, aspartate => homoserine => methionine (module M00017, complete in this genome)
(1) L-Aspartate <=> 4-Phospho-L-aspartate. Reaction R00480 (U712_01970, U712_08795, U712_14065), as in step 1 of module M00525.
(2) 4-Phospho-L-aspartate <=> L-Aspartate 4-semialdehyde. Reaction R02291 (U712_08790), as in step 2 of module M00525.
(3) L-Aspartate 4-semialdehyde <=> L-Homoserine. L-Homoserine + NAD+ <=> L-Aspartate 4-semialdehyde + NADH + H+ (R01773, EC 1.1.1.3). Catalysed by homoserine dehydrogenase: U712_16080. Alternatively: L-Homoserine + NADP+ <=> L-Aspartate 4-semialdehyde + NADPH + H+ (R01775, EC 1.1.1.3). Catalysed by homoserine dehydrogenase: U712_16080.
(4) L-Homoserine <=> O-Succinyl-L-homoserine. Succinyl-CoA + L-Homoserine <=> CoA + O-Succinyl-L-homoserine (R01777, EC 2.3.1.46). Catalysed by homoserine O-succinyltransferase/O-acetyltransferase: U712_10590.
(5) O-Succinyl-L-homoserine <=> L-Cystathionine. O-Succinyl-L-homoserine + L-Cysteine <=> L-Cystathionine + Succinate (R03260, EC 2.5.1.48). Catalysed by cystathionine gamma-synthase: U712_06130.
(6) From the product of step 3: L-Homoserine <=> O-Phospho-L-homoserine. ATP + L-Homoserine <=> ADP + O-Phospho-L-homoserine (R01771, EC 2.7.1.39). Catalysed by homoserine kinase: U712_16070.
(7) O-Phospho-L-homoserine <=> L-Cystathionine. Reaction R13363.
(8) L-Cystathionine <=> L-Homocysteine. L-Cystathionine + H2O <=> L-Homocysteine + Ammonia + Pyruvate (R01286, EC 4.4.1.13). Catalysed by cysteine-S-conjugate beta-lyase: U712_06135; cysteine-S-conjugate beta-lyase: U712_15655.
(9) L-Homocysteine <=> L-Methionine. 5-Methyltetrahydrofolate + L-Homocysteine <=> Tetrahydrofolate + L-Methionine (R00946, EC 2.1.1.13). Catalysed by methionine synthase / methylenetetrahydrofolate reductase (NADH): U712_05635. Alternatively: 5-Methyltetrahydropteroyltri-L-glutamate + L-Homocysteine <=> Tetrahydropteroyltri-L-glutamate + L-Methionine (R04405, EC 2.1.1.14). Catalysed by 5-methyltetrahydropteroyltriglutamate--homocysteine methyltransferase: U712_06880.

## Riboflavin biosynthesis, plants and bacteria, GTP => riboflavin/FMN/FAD (module M00125, complete in this genome)
(1) GTP <=> 2,5-Diamino-6-(5-phospho-D-ribosylamino)pyrimidin-4(3H)-one. GTP + 4 H2O <=> Formate + 2,5-Diamino-6-(5-phospho-D-ribosylamino)pyrimidin-4(3H)-one + 2 Orthophosphate (R00425, EC 3.5.4.25). Catalysed by 3,4-dihydroxy 2-butanone 4-phosphate synthase / GTP cyclohydrolase II: U712_11300.
(2) 2,5-Diamino-6-(5-phospho-D-ribosylamino)pyrimidin-4(3H)-one <=> 5-Amino-6-(5'-phosphoribosylamino)uracil. 2,5-Diamino-6-(5-phospho-D-ribosylamino)pyrimidin-4(3H)-one + H2O <=> 5-Amino-6-(5'-phosphoribosylamino)uracil + Ammonia (R03459, EC 3.5.4.26). Catalysed by diaminohydroxyphosphoribosylaminopyrimidine deaminase / 5-amino-6-(5-phosphoribosylamino)uracil reductase: U712_11310.
(3) 5-Amino-6-(5'-phosphoribosylamino)uracil <=> 5-Amino-6-(5'-phospho-D-ribitylamino)uracil. 5-Amino-6-(5'-phospho-D-ribitylamino)uracil + NADP+ <=> 5-Amino-6-(5'-phosphoribosylamino)uracil + NADPH + H+ (R03458, EC 1.1.1.193). Catalysed by diaminohydroxyphosphoribosylaminopyrimidine deaminase / 5-amino-6-(5-phosphoribosylamino)uracil reductase: U712_11310.
(4) 5-Amino-6-(5'-phospho-D-ribitylamino)uracil <=> 5-Amino-6-(1-D-ribitylamino)uracil. 5-Amino-6-(5'-phospho-D-ribitylamino)uracil + H2O <=> 5-Amino-6-(1-D-ribitylamino)uracil + Orthophosphate (R07280, EC 3.1.3.104). Catalysed by 5-amino-6-(5-phospho-D-ribitylamino)uracil phosphatase: U712_02100, U712_05715, U712_18000.
(5) New starting compound: D-Ribulose 5-phosphate <=> L-3,4-Dihydroxybutan-2-one 4-phosphate. D-Ribulose 5-phosphate <=> L-3,4-Dihydroxybutan-2-one 4-phosphate + Formate (R07281, EC 4.1.99.12). Catalysed by 3,4-dihydroxy 2-butanone 4-phosphate synthase / GTP cyclohydrolase II: U712_11300.
(6) 5-Amino-6-(1-D-ribitylamino)uracil + L-3,4-Dihydroxybutan-2-one 4-phosphate <=> 6,7-Dimethyl-8-(D-ribityl)lumazine. 5-Amino-6-(1-D-ribitylamino)uracil + L-3,4-Dihydroxybutan-2-one 4-phosphate <=> 6,7-Dimethyl-8-(D-ribityl)lumazine + 2 H2O + Orthophosphate (R04457, EC 2.5.1.78). Catalysed by 6,7-dimethyl-8-ribityllumazine synthase: U712_11295.
(7) 6,7-Dimethyl-8-(D-ribityl)lumazine <=> Riboflavin. 2 6,7-Dimethyl-8-(D-ribityl)lumazine <=> Riboflavin + 5-Amino-6-(1-D-ribitylamino)uracil (R00066, EC 2.5.1.9). Catalysed by riboflavin synthase: U712_11305.
(8) Riboflavin <=> FMN. ATP + Riboflavin <=> ADP + FMN (R00549, EC 2.7.1.26). Catalysed by riboflavin kinase: U712_14530; riboflavin kinase / FMN adenylyltransferase: U712_08750.
(9) FMN <=> FAD. ATP + FMN <=> Diphosphate + FAD (R00161, EC 2.7.7.2). Catalysed by riboflavin kinase / FMN adenylyltransferase: U712_08750.

## Gluconeogenesis, oxaloacetate => fructose-6P (module M00003, complete in this genome)
(1) Oxaloacetate <=> Phosphoenolpyruvate. ATP + Oxaloacetate <=> ADP + Phosphoenolpyruvate + CO2 (R00341, EC 4.1.1.49). Catalysed by phosphoenolpyruvate carboxykinase (ATP): U712_15180.
(2) Phosphoenolpyruvate <=> 2-Phospho-D-glycerate. Reaction R00658 (U712_16960), as in step 9 of module M00001.
(3) 2-Phospho-D-glycerate <=> 3-Phospho-D-glycerate. Reaction R01518 (U712_16965), as in step 8 of module M00001.
(4) 3-Phospho-D-glycerate <=> 3-Phospho-D-glyceroyl phosphate. Reaction R01512 (U712_16975), as in step 7 of module M00001.
(5) 3-Phospho-D-glyceroyl phosphate <=> D-Glyceraldehyde 3-phosphate. Reaction R01061 (U712_16980, U712_14360), as in step 6 of module M00001. Alternatively: Reaction R01063 (U712_14360), as in step 6 of module M00001.
(6) D-Glyceraldehyde 3-phosphate <=> Glycerone phosphate. Reaction R01015 (U712_16970), as in step 5 of module M00001.
(7) Glycerone phosphate + D-Glyceraldehyde 3-phosphate <=> D-Fructose 1,6-bisphosphate. Reaction R01068 (U712_18700), as in step 4 of module M00001.
(8) D-Fructose 1,6-bisphosphate <=> D-Fructose 6-phosphate. D-Fructose 1,6-bisphosphate + H2O <=> D-Fructose 6-phosphate + Orthophosphate (R00762, EC 3.1.3.11). Catalysed by fructose-1,6-bisphosphatase II: U712_18685; fructose-1,6-bisphosphatase III: U712_20340.

## Menaquinone biosynthesis, chorismate (+ polyprenyl-PP) => menaquinol (module M00116, complete in this genome)
(1) Chorismate <=> Isochorismate (R01717, EC 5.4.4.2). Catalysed by isochorismate synthase: U712_15940; menaquinone-specific isochorismate synthase: U712_15315.
(2) Isochorismate <=> 2-Succinyl-5-enolpyruvyl-6-hydroxy-3-cyclohexene-1-carboxylate. Isochorismate + 2-Oxoglutarate <=> 2-Succinyl-5-enolpyruvyl-6-hydroxy-3-cyclohexene-1-carboxylate + CO2 (R08165, EC 2.2.1.9). Catalysed by 2-succinyl-5-enolpyruvyl-6-hydroxy-3-cyclohexene-1-carboxylate synthase: U712_15310.
(3) 2-Succinyl-5-enolpyruvyl-6-hydroxy-3-cyclohexene-1-carboxylate <=> (1R,6R)-6-Hydroxy-2-succinylcyclohexa-2,4-diene-1-carboxylate. 2-Succinyl-5-enolpyruvyl-6-hydroxy-3-cyclohexene-1-carboxylate <=> (1R,6R)-6-Hydroxy-2-succinylcyclohexa-2,4-diene-1-carboxylate + Pyruvate (R08166, EC 4.2.99.20). Catalysed by 2-succinyl-6-hydroxy-2,4-cyclohexadiene-1-carboxylate synthase: U712_15305.
(4) (1R,6R)-6-Hydroxy-2-succinylcyclohexa-2,4-diene-1-carboxylate <=> 2-Succinylbenzoate. 2-Succinylbenzoate + H2O <=> (1R,6R)-6-Hydroxy-2-succinylcyclohexa-2,4-diene-1-carboxylate (R04031, EC 4.2.1.113). Catalysed by o-succinylbenzoate synthase: U712_15290.
(5) 2-Succinylbenzoate <=> 2-Succinylbenzoyl-CoA. ATP + 2-Succinylbenzoate + CoA <=> AMP + Diphosphate + 2-Succinylbenzoyl-CoA (R04030, EC 6.2.1.26). Catalysed by o-succinylbenzoate---CoA ligase: U712_15295.
(6) 2-Succinylbenzoyl-CoA <=> 1,4-Dihydroxy-2-naphthoyl-CoA. 2-Succinylbenzoyl-CoA <=> 1,4-Dihydroxy-2-naphthoyl-CoA + H2O (R07263, EC 4.1.3.36). Catalysed by naphthoate synthase: U712_15300.
(7) 1,4-Dihydroxy-2-naphthoyl-CoA <=> 1,4-Dihydroxy-2-naphthoate. 1,4-Dihydroxy-2-naphthoyl-CoA + H2O <=> 1,4-Dihydroxy-2-naphthoate + CoA (R07262, EC 3.1.2.28). Catalysed by 1,4-dihydroxy-2-naphthoyl-CoA hydrolase: U712_15775.
(8) 1,4-Dihydroxy-2-naphthoate + all-trans-Polyprenyl diphosphate <=> Demethylmenaquinol. all-trans-Polyprenyl diphosphate + 1,4-Dihydroxy-2-naphthoate <=> Demethylmenaquinol + Diphosphate + CO2 (R10757, EC 2.5.1.74). Catalysed by 1,4-dihydroxy-2-naphthoate polyprenyltransferase: U712_19430.
(9) Demethylmenaquinol <=> Menaquinol. Demethylmenaquinol + S-Adenosyl-L-methionine <=> Menaquinol + S-Adenosyl-L-homocysteine (R09736, EC 2.1.1.163). Catalysed by demethylmenaquinone methyltransferase / 2-methoxy-6-polyprenyl-1,4-benzoquinol methylase: U712_11030.

## C5 isoprenoid biosynthesis, non-mevalonate pathway (module M00096, complete in this genome)
(1) D-Glyceraldehyde 3-phosphate + Pyruvate <=> 1-Deoxy-D-xylulose 5-phosphate. Pyruvate + D-Glyceraldehyde 3-phosphate <=> 1-Deoxy-D-xylulose 5-phosphate + CO2 (R05636, EC 2.2.1.7). Catalysed by 1-deoxy-D-xylulose-5-phosphate synthase: U712_11845.
(2) 1-Deoxy-D-xylulose 5-phosphate <=> 2-C-Methyl-D-erythritol 4-phosphate. 2-C-Methyl-D-erythritol 4-phosphate + NADP+ <=> 1-Deoxy-D-xylulose 5-phosphate + NADPH + H+ (R05688, EC 1.1.1.267). Catalysed by 1-deoxy-D-xylulose-5-phosphate reductoisomerase: U712_08690.
(3) 2-C-Methyl-D-erythritol 4-phosphate <=> 4-(Cytidine 5'-diphospho)-2-C-methyl-D-erythritol. 2-C-Methyl-D-erythritol 4-phosphate + CTP <=> 4-(Cytidine 5'-diphospho)-2-C-methyl-D-erythritol + Diphosphate (R05633, EC 2.7.7.60). Catalysed by 2-C-methyl-D-erythritol 4-phosphate cytidylyltransferase: U712_00460.
(4) 4-(Cytidine 5'-diphospho)-2-C-methyl-D-erythritol <=> 2-Phospho-4-(cytidine 5'-diphospho)-2-C-methyl-D-erythritol. 4-(Cytidine 5'-diphospho)-2-C-methyl-D-erythritol + ATP <=> 2-Phospho-4-(cytidine 5'-diphospho)-2-C-methyl-D-erythritol + ADP (R05634, EC 2.7.1.148). Catalysed by 4-diphosphocytidyl-2-C-methyl-D-erythritol kinase: U712_00235.
(5) 2-Phospho-4-(cytidine 5'-diphospho)-2-C-methyl-D-erythritol <=> 2-C-Methyl-D-erythritol 2,4-cyclodiphosphate. 2-Phospho-4-(cytidine 5'-diphospho)-2-C-methyl-D-erythritol <=> 2-C-Methyl-D-erythritol 2,4-cyclodiphosphate + CMP (R05637, EC 4.6.1.12). Catalysed by 2-C-methyl-D-erythritol 2,4-cyclodiphosphate synthase: U712_00465.
(6) 2-C-Methyl-D-erythritol 2,4-cyclodiphosphate <=> 1-Hydroxy-2-methyl-2-butenyl 4-diphosphate. 2-C-Methyl-D-erythritol 2,4-cyclodiphosphate + 2 Reduced ferredoxin <=> 1-Hydroxy-2-methyl-2-butenyl 4-diphosphate + H2O + 2 Oxidized ferredoxin (R08689, EC 1.17.7.1). Catalysed by (E)-4-hydroxy-3-methylbut-2-enyl-diphosphate synthase: U712_12250. Alternatively: 1-Hydroxy-2-methyl-2-butenyl 4-diphosphate + H2O + Oxidized flavodoxin <=> 2-C-Methyl-D-erythritol 2,4-cyclodiphosphate + Reduced flavodoxin (R10859, EC 1.17.7.3). Catalysed by (E)-4-hydroxy-3-methylbut-2-enyl-diphosphate synthase: U712_12250.
(7) 1-Hydroxy-2-methyl-2-butenyl 4-diphosphate <=> Isopentenyl diphosphate. 1-Hydroxy-2-methyl-2-butenyl 4-diphosphate + 2 Reduced ferredoxin + 2 H+ <=> Isopentenyl diphosphate + 2 Oxidized ferredoxin + H2O (R05884, EC 1.17.7.4). Catalysed by 4-hydroxy-3-methylbut-2-en-1-yl diphosphate reductase: U712_12295.
(8) Isopentenyl diphosphate <=> Dimethylallyl diphosphate (R01123, EC 5.3.3.2). Catalysed by isopentenyl-diphosphate Delta-isomerase: U712_11100.

## Heme biosynthesis, bacteria, glutamyl-tRNA => coproporphyrin III => heme (module M00926, complete in this genome)
(1) L-Glutamyl-tRNA(Glu) <=> (S)-4-Amino-5-oxopentanoate. L-Glutamyl-tRNA(Glu) + NADPH + H+ <=> (S)-4-Amino-5-oxopentanoate + tRNA(Glu) + NADP+ (R04109, EC 1.2.1.70). Catalysed by glutamyl-tRNA reductase: U712_13895.
(2) (S)-4-Amino-5-oxopentanoate <=> 5-Aminolevulinate. 5-Aminolevulinate <=> (S)-4-Amino-5-oxopentanoate (R02272, EC 5.4.3.8). Catalysed by glutamate-1-semialdehyde 2,1-aminomutase: U712_04430, U712_13870.
(3) 5-Aminolevulinate <=> Porphobilinogen. 2 5-Aminolevulinate <=> Porphobilinogen + 2 H2O (R00036, EC 4.2.1.24). Catalysed by porphobilinogen synthase: U712_13875.
(4) Porphobilinogen <=> Hydroxymethylbilane. 4 Porphobilinogen + H2O <=> Hydroxymethylbilane + 4 Ammonia (R00084, EC 2.5.1.61). Catalysed by hydroxymethylbilane synthase: U712_13885.
(5) Hydroxymethylbilane <=> Uroporphyrinogen III. Hydroxymethylbilane <=> Uroporphyrinogen III + H2O (R03165, EC 4.2.1.75). Catalysed by uroporphyrinogen-III synthase: U712_06340, U712_13880; uroporphyrinogen III methyltransferase / synthase: U712_01690.
(6) Uroporphyrinogen III <=> Coproporphyrinogen III. Uroporphyrinogen III <=> Coproporphyrinogen III + 4 CO2 (R03197, EC 4.1.1.37). Catalysed by uroporphyrinogen decarboxylase: U712_05155.
(7) Coproporphyrinogen III <=> Coproporphyrin III. Coproporphyrinogen III + 3 Oxygen <=> Coproporphyrin III + 3 Hydrogen peroxide (R04178, EC 1.3.3.15). Catalysed by protoporphyrinogen/coproporphyrinogen III oxidase: U712_05170.
(8) Coproporphyrin III <=> Fe-coproporphyrin III. Fe-coproporphyrin III + 2 H+ <=> Coproporphyrin III + Fe2+ (R11329, EC 4.99.1.9). Catalysed by protoporphyrin/coproporphyrin ferrochelatase: U712_05165.
(9) Fe-coproporphyrin III <=> Heme. Fe-coproporphyrin III + 2 Hydrogen peroxide <=> Heme + 2 CO2 + 4 H2O (R11522, EC 1.3.98.5). Catalysed by hydrogen peroxide-dependent heme synthase: U712_18985.

## Deoxyribonucleotide biosynthesis, ADP/GDP/CDP/UDP => dATP/dGTP/dCTP/dUTP (module M00053, complete in this genome)
(1) ADP <=> dADP. dADP + Thioredoxin disulfide + H2O <=> Thioredoxin + ADP (R02017, EC 1.17.4.1). Catalysed by ribonucleoside-diphosphate reductase alpha chain: U712_09120; ribonucleoside-diphosphate reductase beta chain: U712_09125.
(2) dADP <=> dATP. ATP + dADP <=> ADP + dATP (R01137, EC 2.7.4.6). Catalysed by nucleoside-diphosphate kinase: U712_11020.
(3) New starting compound: GDP <=> dGDP. dGDP + Thioredoxin disulfide + H2O <=> GDP + Thioredoxin (R02019, EC 1.17.4.1). Catalysed by ribonucleoside-diphosphate reductase alpha chain: U712_09120; ribonucleoside-diphosphate reductase beta chain: U712_09125.
(4) dGDP <=> dGTP. ATP + dGDP <=> ADP + dGTP (R01857, EC 2.7.4.6). Catalysed by nucleoside-diphosphate kinase: U712_11020.
(5) New starting compound: CDP <=> dCDP. dCDP + Thioredoxin disulfide + H2O <=> Thioredoxin + CDP (R02024, EC 1.17.4.1). Catalysed by ribonucleoside-diphosphate reductase alpha chain: U712_09120; ribonucleoside-diphosphate reductase beta chain: U712_09125.
(6) dCDP <=> dCTP. ATP + dCDP <=> ADP + dCTP (R02326, EC 2.7.4.6). Catalysed by nucleoside-diphosphate kinase: U712_11020.
(7) New starting compound: UDP <=> dUDP. dUDP + Thioredoxin disulfide + H2O <=> Thioredoxin + UDP (R02018, EC 1.17.4.1). Catalysed by ribonucleoside-diphosphate reductase alpha chain: U712_09120; ribonucleoside-diphosphate reductase beta chain: U712_09125.
(8) dUDP <=> dUTP. ATP + dUDP <=> ADP + dUTP (R02331, EC 2.7.4.6). Catalysed by nucleoside-diphosphate kinase: U712_11020.

## Siroheme biosynthesis, glutamyl-tRNA => siroheme (module M00846, complete in this genome)
(1) L-Glutamyl-tRNA(Glu) <=> (S)-4-Amino-5-oxopentanoate. Reaction R04109 (U712_13895), as in step 1 of module M00926.
(2) (S)-4-Amino-5-oxopentanoate <=> 5-Aminolevulinate. Reaction R02272 (U712_04430, U712_13870), as in step 2 of module M00926.
(3) 5-Aminolevulinate <=> Porphobilinogen. Reaction R00036 (U712_13875), as in step 3 of module M00926.
(4) Porphobilinogen <=> Hydroxymethylbilane. Reaction R00084 (U712_13885), as in step 4 of module M00926.
(5) Hydroxymethylbilane <=> Uroporphyrinogen III. Reaction R03165 (U712_06340, U712_13880, U712_01690), as in step 5 of module M00926.
(6) Uroporphyrinogen III <=> Precorrin 2. 2 S-Adenosyl-L-methionine + Uroporphyrinogen III <=> 2 S-Adenosyl-L-homocysteine + Precorrin 2 (R03194, EC 2.1.1.107). Catalysed by uroporphyrin-III C-methyltransferase: U712_08220; uroporphyrinogen III methyltransferase / synthase: U712_01690.
(7) Precorrin 2 <=> Sirohydrochlorin. Precorrin 2 + NAD+ <=> Sirohydrochlorin + NADH + H+ (R03947, EC 1.3.1.76). Catalysed by precorrin-2 dehydrogenase: U712_08230.
(8) Sirohydrochlorin <=> Siroheme. Siroheme + 2 H+ <=> Fe2+ + Sirohydrochlorin (R02864, EC 4.99.1.4). Catalysed by sirohydrochlorin ferrochelatase: U712_08225.

## PreQ1 biosynthesis, GTP => 7-Aminomethyl-7-deazaguanine (module M00988, complete in this genome)
(1) GTP <=> Formamidopyrimidine nucleoside triphosphate. Reaction R00428 (U712_11045, U712_01720), as in step 1 of module M00126.
(2) Formamidopyrimidine nucleoside triphosphate <=> 2,5-Diaminopyrimidine nucleoside triphosphate. Reaction R05046 (U712_11045, U712_01720), as in step 2 of module M00126.
(3) 2,5-Diaminopyrimidine nucleoside triphosphate <=> 2,5-Diamino-6-(5'-triphosphoryl-3',4'-trihydroxy-2'-oxopentyl)-amino-4-oxopyrimidine. Reaction R05048 (U712_11045, U712_01720), as in step 3 of module M00126.
(4) 2,5-Diamino-6-(5'-triphosphoryl-3',4'-trihydroxy-2'-oxopentyl)-amino-4-oxopyrimidine <=> 7,8-Dihydroneopterin 3'-triphosphate. Reaction R04639 (U712_11045, U712_01720), as in step 4 of module M00126.
(5) 7,8-Dihydroneopterin 3'-triphosphate <=> 6-Carboxy-5,6,7,8-tetrahydropterin. 7,8-Dihydroneopterin 3'-triphosphate + H2O <=> 6-Carboxy-5,6,7,8-tetrahydropterin + Acetaldehyde + Triphosphate (R09959, EC 4.1.2.50). Catalysed by 6-pyruvoyltetrahydropterin/6-carboxytetrahydropterin synthase: U712_07175.
(6) 6-Carboxy-5,6,7,8-tetrahydropterin <=> 7-Carboxy-7-carbaguanine. 6-Carboxy-5,6,7,8-tetrahydropterin <=> 7-Carboxy-7-carbaguanine + Ammonia (R10002, EC 4.3.99.3). Catalysed by 7-carboxy-7-deazaguanine synthase: U712_07180.
(7) 7-Carboxy-7-carbaguanine <=> 7-Cyano-7-carbaguanine. 2 ATP + Ammonia + 7-Carboxy-7-carbaguanine <=> 2 AMP + 2 Diphosphate + 7-Cyano-7-carbaguanine (R09978, EC 6.3.4.20). Catalysed by 7-cyano-7-deazaguanine synthase: U712_07170.
(8) 7-Cyano-7-carbaguanine <=> 7-Aminomethyl-7-carbaguanine. 7-Aminomethyl-7-carbaguanine + 2 NADP+ <=> 7-Cyano-7-carbaguanine + 2 NADPH + 2 H+ (R07605, EC 1.7.1.13). Catalysed by 7-cyano-7-deazaguanine reductase: U712_07185.

## Shikimate pathway, phosphoenolpyruvate + erythrose-4P => chorismate (module M00022, complete in this genome)
(1) Phosphoenolpyruvate + D-Erythrose 4-phosphate <=> 2-Dehydro-3-deoxy-D-arabino-heptonate 7-phosphate. Phosphoenolpyruvate + D-Erythrose 4-phosphate + H2O <=> 2-Dehydro-3-deoxy-D-arabino-heptonate 7-phosphate + Orthophosphate (R01826, EC 2.5.1.54). Catalysed by 3-deoxy-7-phosphoheptulonate synthase / chorismate mutase: U712_14775.
(2) 2-Dehydro-3-deoxy-D-arabino-heptonate 7-phosphate <=> 3-Dehydroquinate. 2-Dehydro-3-deoxy-D-arabino-heptonate 7-phosphate <=> 3-Dehydroquinate + Orthophosphate (R03083, EC 4.2.3.4). Catalysed by 3-dehydroquinate synthase: U712_11005.
(3) 3-Dehydroquinate <=> 3-Dehydroshikimate. 3-Dehydroquinate <=> 3-Dehydroshikimate + H2O (R03084, EC 4.2.1.10). Catalysed by 3-dehydroquinate dehydratase I: U712_11205; 3-dehydroquinate dehydratase II: U712_11945.
(4) 3-Dehydroshikimate <=> Shikimate. Shikimate + NADP+ <=> 3-Dehydroshikimate + NADPH + H+ (R02413, EC 1.1.1.25). Catalysed by shikimate dehydrogenase: U712_12565.
(5) Shikimate <=> Shikimate 3-phosphate. ATP + Shikimate <=> ADP + Shikimate 3-phosphate (R02412, EC 2.7.1.71). Catalysed by shikimate kinase: U712_01625.
(6) Shikimate 3-phosphate <=> 5-O-(1-Carboxyvinyl)-3-phosphoshikimate. Phosphoenolpyruvate + Shikimate 3-phosphate <=> Orthophosphate + 5-O-(1-Carboxyvinyl)-3-phosphoshikimate (R03460, EC 2.5.1.19). Catalysed by 3-phosphoshikimate 1-carboxyvinyltransferase: U712_10955.
(7) 5-O-(1-Carboxyvinyl)-3-phosphoshikimate <=> Chorismate. 5-O-(1-Carboxyvinyl)-3-phosphoshikimate <=> Chorismate + Orthophosphate (R01714, EC 4.2.3.5). Catalysed by chorismate synthase: U712_11010.

## Citrate cycle, first carbon oxidation, oxaloacetate => 2-oxoglutarate (module M00010, complete in this genome)
(1) Oxaloacetate + Acetyl-CoA <=> Citrate. Citrate + CoA <=> Acetyl-CoA + H2O + Oxaloacetate (R00351, EC 2.3.3.1, 2.3.3.5). Catalysed by citrate synthase: U712_04805, U712_11765, U712_14425.
(2) Citrate <=> Isocitrate. Citrate <=> cis-Aconitate + H2O (R01325, EC 4.2.1.3). Catalysed by aconitate hydratase: U712_09470. Then: Isocitrate <=> cis-Aconitate + H2O (R01900, EC 4.2.1.3). Catalysed by aconitate hydratase: U712_09470. Alternatively: Citrate <=> Isocitrate (R01324, EC 4.2.1.3). Catalysed by aconitate hydratase: U712_09470.
(3) Isocitrate <=> 2-Oxoglutarate. Isocitrate + NADP+ <=> Oxalosuccinate + NADPH + H+ (R01899, EC 1.1.1.42). Catalysed by isocitrate dehydrogenase: U712_14420. Then: Oxalosuccinate <=> 2-Oxoglutarate + CO2 (R00268, EC 1.1.1.42). Catalysed by isocitrate dehydrogenase: U712_14420. Alternatively: Isocitrate + NADP+ <=> 2-Oxoglutarate + CO2 + NADPH + H+ (R00267, EC 1.1.1.42). Catalysed by isocitrate dehydrogenase: U712_14420.

## UDP-MurNAc biosynthesis, Fru-6P => UDP-MurNAc (module M00995, complete in this genome)
(1) D-Fructose 6-phosphate <=> D-Glucosamine 6-phosphate. L-Glutamine + D-Fructose 6-phosphate <=> L-Glutamate + D-Glucosamine 6-phosphate (R00768, EC 2.6.1.16). Catalysed by glutamine---fructose-6-phosphate transaminase (isomerizing): U712_00915.
(2) D-Glucosamine 6-phosphate <=> alpha-D-Glucosamine 1-phosphate. alpha-D-Glucosamine 1-phosphate <=> D-Glucosamine 6-phosphate (R02060, EC 5.4.2.10). Catalysed by phosphoglucosamine mutase: U712_00905.
(3) alpha-D-Glucosamine 1-phosphate <=> N-Acetyl-alpha-D-glucosamine 1-phosphate. Acetyl-CoA + alpha-D-Glucosamine 1-phosphate <=> CoA + N-Acetyl-alpha-D-glucosamine 1-phosphate (R05332, EC 2.3.1.157). Catalysed by bifunctional UDP-N-acetylglucosamine pyrophosphorylase / glucosamine-1-phosphate N-acetyltransferase: U712_00260.
(4) N-Acetyl-alpha-D-glucosamine 1-phosphate <=> UDP-N-acetyl-alpha-D-glucosamine. UTP + N-Acetyl-alpha-D-glucosamine 1-phosphate <=> Diphosphate + UDP-N-acetyl-alpha-D-glucosamine (R00416, EC 2.7.7.23). Catalysed by bifunctional UDP-N-acetylglucosamine pyrophosphorylase / glucosamine-1-phosphate N-acetyltransferase: U712_00260.
(5) UDP-N-acetyl-alpha-D-glucosamine <=> UDP-N-acetyl-3-(1-carboxyvinyl)-D-glucosamine. Phosphoenolpyruvate + UDP-N-acetyl-alpha-D-glucosamine <=> UDP-N-acetyl-3-(1-carboxyvinyl)-D-glucosamine + Orthophosphate (R00660, EC 2.5.1.7). Catalysed by UDP-N-acetylglucosamine 1-carboxyvinyltransferase: U712_18505, U712_18690.
(6) UDP-N-acetyl-3-(1-carboxyvinyl)-D-glucosamine <=> UDP-N-acetylmuramate. UDP-N-acetylmuramate + NAD+ <=> UDP-N-acetyl-3-(1-carboxyvinyl)-D-glucosamine + NADH + H+ (R03191, EC 1.3.1.98). Catalysed by UDP-N-acetylmuramate dehydrogenase: U712_08025. Alternatively: UDP-N-acetylmuramate + NADP+ <=> UDP-N-acetyl-3-(1-carboxyvinyl)-D-glucosamine + NADPH + H+ (R03192, EC 1.3.1.98). Catalysed by UDP-N-acetylmuramate dehydrogenase: U712_08025.

## Methylcitrate cycle (module M00982, complete in this genome)
(1) Oxaloacetate + Propanoyl-CoA <=> 2-Methylcitrate. 2-Methylcitrate + CoA <=> Propanoyl-CoA + Oxaloacetate + H2O (R00931, EC 2.3.3.5). Catalysed by 2-methylcitrate synthase: U712_14425.
(2) 2-Methylcitrate <=> 2-Methyl-trans-aconitate. Reaction R11263.
(3) 2-Methyl-trans-aconitate <=> (Z)-But-2-ene-1,2,3-tricarboxylate. Reaction R11264.
  Alternative to steps 2-3: 2-Methylcitrate <=> (Z)-But-2-ene-1,2,3-tricarboxylate. 2-Methylcitrate <=> (Z)-But-2-ene-1,2,3-tricarboxylate + H2O (R04424, EC 4.2.1.79). Catalysed by 2-methylcitrate dehydratase: U712_11760.
(4) (Z)-But-2-ene-1,2,3-tricarboxylate <=> (2S,3R)-3-Hydroxybutane-1,2,3-tricarboxylate. (2S,3R)-3-Hydroxybutane-1,2,3-tricarboxylate <=> (Z)-But-2-ene-1,2,3-tricarboxylate + H2O (R04425, EC 4.2.1.99). Catalysed by aconitate hydratase A / 2-methylisocitrate dehydratase: U712_09470.
(5) (2S,3R)-3-Hydroxybutane-1,2,3-tricarboxylate <=> Succinate. (2S,3R)-3-Hydroxybutane-1,2,3-tricarboxylate <=> Pyruvate + Succinate (R00409, EC 4.1.3.30). Catalysed by methylisocitrate lyase: U712_11755.
(6) Succinate <=> Fumarate. Quinone + Succinate <=> Hydroquinone + Fumarate (R02164, EC 1.3.5.1). Catalysed by succinate dehydrogenase flavoprotein subunit: U712_14050; succinate dehydrogenase iron-sulfur subunit: U712_14045.
(7) Fumarate <=> (S)-Malate. (S)-Malate <=> Fumarate + H2O (R01082, EC 4.2.1.2). Catalysed by fumarate hydratase, class II: U712_16510.
(8) (S)-Malate <=> Oxaloacetate. (S)-Malate + NAD+ <=> Oxaloacetate + NADH + H+ (R00342, EC 1.1.1.37). Catalysed by malate dehydrogenase: U712_14415.

## Ornithine biosynthesis, glutamate => ornithine (module M00028, complete in this genome)
(1) L-Glutamate <=> N-Acetyl-L-glutamate. Acetyl-CoA + L-Glutamate <=> CoA + N-Acetyl-L-glutamate (R00259, EC 2.3.1.1). Catalysed by glutamate N-acetyltransferase / amino-acid N-acetyltransferase: U712_05750; N-acetylglutamate synthase: U712_10040.
(2) N-Acetyl-L-glutamate <=> N-Acetyl-L-glutamate 5-phosphate. ATP + N-Acetyl-L-glutamate <=> ADP + N-Acetyl-L-glutamate 5-phosphate (R02649, EC 2.7.2.8). Catalysed by acetylglutamate kinase: U712_05755.
(3) N-Acetyl-L-glutamate 5-phosphate <=> N-Acetyl-L-glutamate 5-semialdehyde. N-Acetyl-L-glutamate 5-semialdehyde + Orthophosphate + NADP+ <=> N-Acetyl-L-glutamate 5-phosphate + NADPH + H+ (R03443, EC 1.2.1.38). Catalysed by N-acetyl-gamma-glutamyl-phosphate reductase: U712_05745.
(4) N-Acetyl-L-glutamate 5-semialdehyde <=> N-Acetylornithine. N-Acetylornithine + 2-Oxoglutarate <=> N-Acetyl-L-glutamate 5-semialdehyde + L-Glutamate (R02283, EC 2.6.1.11). Catalysed by acetylornithine/N-succinyldiaminopimelate aminotransferase: U712_05760.
(5) N-Acetylornithine <=> L-Ornithine. N-Acetylornithine + H2O <=> Acetate + L-Ornithine (R00669, EC 3.5.1.16). Catalysed by acetylornithine deacetylase: U712_10410. Alternatively: N-Acetylornithine + L-Glutamate <=> L-Ornithine + N-Acetyl-L-glutamate (R02282, EC 2.3.1.35). Catalysed by glutamate N-acetyltransferase / amino-acid N-acetyltransferase: U712_05750.

## Cysteine biosynthesis, methionine => cysteine (module M00609, complete in this genome)
(1) L-Methionine <=> S-Adenosyl-L-methionine. Orthophosphate + Diphosphate + S-Adenosyl-L-methionine <=> ATP + L-Methionine + H2O (R00177, EC 2.5.1.6). Catalysed by S-adenosylmethionine synthetase: U712_15175.
(2) S-Adenosyl-L-methionine <=> S-Adenosyl-L-homocysteine (R10404, EC 2.1.1.-). Catalysed by putative AdoMet-dependent methyltransferase: U712_13410.
(3) S-Adenosyl-L-homocysteine <=> S-Ribosyl-L-homocysteine. S-Adenosyl-L-homocysteine + H2O <=> S-Ribosyl-L-homocysteine + Adenine (R00194, EC 3.2.2.9). Catalysed by adenosylhomocysteine nucleosidase: U712_13405.
(4) S-Ribosyl-L-homocysteine <=> L-Homocysteine. S-Ribosyl-L-homocysteine <=> (S)-4,5-Dihydroxypentane-2,3-dione + L-Homocysteine (R01291, EC 4.4.1.21). Catalysed by S-ribosylhomocysteine lyase: U712_15235.
(5) L-Homocysteine <=> L-Cystathionine. O-Acetyl-L-serine + L-Homocysteine <=> L-Cystathionine + Acetate (R10305, EC 2.5.1.134). Catalysed by cystathionine beta-synthase (O-acetyl-L-serine): U712_13400.
(6) L-Cystathionine <=> L-Cysteine. L-Cystathionine + H2O <=> L-Cysteine + Ammonia + 2-Oxobutanoate (R01001, EC 4.4.1.1). Catalysed by cystathionine gamma-lyase / homocysteine desulfhydrase: U712_13395.

## Bacilysin biosynthesis, prephenate => bacilysin (module M00787, complete in this genome)
(1) Prephenate <=> 3-[(4R)-4-Hydroxycyclohexa-1,5-dien-1-yl]-2-oxopropanoate. Prephenate <=> 3-[(4R)-4-Hydroxycyclohexa-1,5-dien-1-yl]-2-oxopropanoate + CO2 (R10934, EC 4.1.1.100). Catalysed by prephenate decarboxylase: U712_19020.
(2) 3-[(4R)-4-Hydroxycyclohexa-1,5-dien-1-yl]-2-oxopropanoate <=> 3-[(1E,4R)-4-Hydroxycyclohex-2-en-1-ylidene]-2-oxopropanoate (R11065, EC 5.3.3.19). Catalysed by 3-[(4R)-4-hydroxycyclohexa-1,5-dien-1-yl]-2-oxopropanoate isomerase: U712_19015.
(3) 3-[(1E,4R)-4-Hydroxycyclohex-2-en-1-ylidene]-2-oxopropanoate <=> (3E)-3-[(1R,5R,6S)-5-Hydroxy-7-oxabicyclo[4.1.0]heptan-2-ylidene]-2-oxopropanoate. Reaction R11066.
(4) (3E)-3-[(1R,5R,6S)-5-Hydroxy-7-oxabicyclo[4.1.0]heptan-2-ylidene]-2-oxopropanoate <=> 3-[(1R,2S,5R,6S)-5-Hydroxy-7-oxabicyclo[4.1.0]heptan-2-yl]-2-oxopropanoate. (3E)-3-[(1R,5R,6S)-5-Hydroxy-7-oxabicyclo[4.1.0]heptan-2-ylidene]-2-oxopropanoate + NADH + H+ <=> 3-[(1R,2S,5R,6S)-5-Hydroxy-7-oxabicyclo[4.1.0]heptan-2-yl]-2-oxopropanoate + NAD+ (R11067). Catalysed by bacilysin biosynthesis oxidoreductase BacG: U712_18990.
(5) 3-[(1R,2S,5R,6S)-5-Hydroxy-7-oxabicyclo[4.1.0]heptan-2-yl]-2-oxopropanoate <=> L-Dihydroanticapsin. 3-[(1R,2S,5R,6S)-5-Hydroxy-7-oxabicyclo[4.1.0]heptan-2-yl]-2-oxopropanoate + L-Phenylalanine <=> L-Dihydroanticapsin + Phenylpyruvate (R11068). Catalysed by bacilysin biosynthesis transaminase BacF: U712_18995.
(6) L-Dihydroanticapsin <=> L-Anticapsin. L-Dihydroanticapsin + NAD+ <=> L-Anticapsin + NADH + H+ (R10917, EC 1.1.1.385). Catalysed by dihydroanticapsin dehydrogenase: U712_19010.
(7) L-Anticapsin <=> Bacilysin. L-Anticapsin + L-Alanine + ATP <=> Bacilysin + Orthophosphate + ADP (R11064, EC 6.3.2.49). Catalysed by L-alanine-L-anticapsin ligase: U712_19005.

## Pyrimidine deoxyribonucleotide biosynthesis, UDP => dTTP (module M00938, complete in this genome)
(1) UDP <=> dUDP. Reaction R02018 (U712_09120, U712_09125), as in step 7 of module M00053.
(2) dUDP <=> dUTP. Reaction R02331 (U712_11020), as in step 8 of module M00053.
(3) dUTP <=> dUMP. dUTP + H2O <=> dUMP + Diphosphate (R02100, EC 3.6.1.23). Catalysed by dUTP diphosphatase: U712_09275.
(4) dUMP <=> dTMP. dUMP + 5,10-Methylenetetrahydrofolate <=> Dihydrofolate + dTMP (R02101, EC 2.1.1.45). Catalysed by thymidylate synthase: U712_09295, U712_10545.
(5) dTMP <=> dTDP. ATP + dTMP <=> ADP + dTDP (R02094, EC 2.7.4.9). Catalysed by dTMP kinase: U712_00145.
